Path2Models BMID000000141394: Geraniol degradation
Organism: Yersinia pestis CO92
4 reactions and 4 genes.
The model assigns no subsystems; reactions are grouped by the KEGG pathway of their KEGG reaction, so a group may be only a fragment of its pathway. Arrows are two-way because the pipeline did not curate directions.

1. 3-methylcrotonyl-CoA:acetyl-CoA C-acyltransferase (MNXR17834_i), EC 2.3.1.16
   CoA + 5-methyl-3-oxo-4-hexenoyl-CoA <=> acetyl-CoA(4-) + 3-methylbut-2-enoyl-CoA  (intracellular)
   Genes: fadI or fadA
   KEGG R08095

2. 7-methyl-3-oxo-6-octenoyl-CoA:acetyl-CoA C-acyltransferase (MNXR60653_i), EC 2.3.1.-, 2.3.1.16
   CoA + 7-methyl-3-oxooct-6-enoyl-CoA OK <=> acetyl-CoA(4-) + 5-methylhex-4-enoyl-CoA  (intracellular)
   Genes: fadI or fadA
   KEGG R08091

3. 3-hydroxy-5-methylhex-4-enoyl-CoA:NAD+ oxidoreductase (MNXR17833_i), EC 1.1.1.35
   H(+) + NADH(2-) + 5-methyl-3-oxo-4-hexenoyl-CoA <=> 3-hydroxy-5-methylhex-4-enoyl-CoA + NAD(+)  (intracellular)
   Genes: fadJ or fadB
   KEGG R08094

4. 3-hydroxy-5-methylhex-4-enoyl-CoA hydro-lyase (MNXR17832_i), EC 4.2.1.-, 4.2.1.17
   H2O + (2E)-5-methylhexa-2,4-dienoyl-CoA <=> 3-hydroxy-5-methylhex-4-enoyl-CoA  (intracellular)
   Genes: fadJ or fadB
   KEGG R08093